Path2Models BMID000000140445: Tyrosine metabolism
Organism: Puniceispirillum marinum (strain IMCC1322)
24 reactions and 30 genes.
The model assigns no subsystems; reactions are grouped by the KEGG pathway of their KEGG reaction, so a group may be only a fragment of its pathway. Arrows are two-way because the pipeline did not curate directions.

1. Succinate-semialdehyde:NADP+ oxidoreductase (MNXR4910_i), EC 1.2.1.16, 1.2.1.79
   2 H(+) + succinate(2-) + NADPH ⇌ 4-oxobutanoate + H2O + NADP(+)  (intracellular)
   Genes: SAR116_1424 or MetaCyc_GI1I_957_MONOMER or MetaCyc_GI1I_1444_MONOMER

2. 5-carboxymethyl-2-hydroxymuconic-semialdehyde:NADP+ oxidoreductase (MNXR59642_i), EC 1.1.1.312, 1.2.1.45
   H(+) + H(+) + (3E)-5-oxopent-3-ene-1,2,5-tricarboxylate + NADPH ⇌ 5-Carboxymethyl-2-hydroxymuconic semialdehyde + H2O + NADP(+)  (intracellular)
   Genes: SAR116_0937

3. 5-carboxymethyl-2-hydroxymuconic-semialdehyde:NAD+ oxidoreductase (MNXR56603_i), EC 1.1.1.312, 1.2.1.45, 1.2.1.60
   2 H(+) + NADH(2-) + (3E)-5-oxopent-3-ene-1,2,5-tricarboxylate ⇌ 5-Carboxymethyl-2-hydroxymuconic semialdehyde + H2O + NAD(+)  (intracellular)
   Genes: SAR116_0937

4. Succinate-semialdehyde:NAD+ oxidoreductase (MNXR4909_i), EC 1.2.1.16, 1.2.1.24
   2 H(+) + NADH(2-) + succinate(2-) ⇌ 4-oxobutanoate + H2O + NAD(+)  (intracellular)
   Genes: SAR116_1424

5. 3,4-dihydroxyphenylethyleneglycol:NAD+ oxidoreductase (MNXR111_i), EC 1.1.1.1
   3,4-dihydroxyphenylethyleneglycol + NAD(+) ⇌ H(+) + NADH(2-) + 3,4-dihydroxymandelaldehyde  (intracellular)
   Genes: SAR116_2012 or MetaCyc_GI1I_723_MONOMER or MetaCyc_GI1I_857_MONOMER or MetaCyc_GI1I_1560_MONOMER or MetaCyc_GI1I_1582_MONOMER or MetaCyc_GI1I_2041_MONOMER or MetaCyc_GI1I_2413_MONOMER

6. 3,4-Dihydroxymandelaldehyde:NAD+ oxidoreductase (MNXR117_i), EC 1.2.1.3, 1.2.1.5
   H(+) + H(+) + NADH(2-) + 3,4-dihydroxymandelate ⇌ 3,4-dihydroxymandelaldehyde + H2O + NAD(+)  (intracellular)
   Genes: MetaCyc_GI1I_764_MONOMER or MetaCyc_GI1I_768_MONOMER or MetaCyc_GI1I_1738_MONOMER or MetaCyc_GI1I_2146_MONOMER

7. 4-[(1R)-1-Hydroxy-2-(methylamino)ethyl]-1,2-benzenediol:oxygen oxidoreductase(deaminating)(flavin-containing) (MNXR54917_i), EC 1.4.3.4
   H2O + R-adrenaline + dioxygen ⇌ 3,4-dihydroxymandelaldehyde + hydrogen peroxide + methylammonium  (intracellular)
   Genes: MetaCyc_GI1I_261_MONOMER

8. 4-[(1R)-2-Amino-1-hydroxyethyl]-1,2-benzenediol:oxygen oxidoreductase(deaminating)(flavin-containing) (MNXR54918_i), EC 1.4.3.4
   H(+) + H2O + dioxygen + noradrenaline ⇌ H(+) + NH4(+) + 3,4-dihydroxymandelaldehyde + hydrogen peroxide  (intracellular)
   Genes: MetaCyc_GI1I_261_MONOMER

9. L-Tyrosine:oxygen oxidoreductase (deaminating) (MNXR14134_i), EC 1.4.3.2
   H(+) + H2O + dioxygen + L-tyrosine zwitterion ⇌ H(+) + NH4(+) + 3-(4-hydroxyphenyl)pyruvate + hydrogen peroxide  (intracellular)
   Genes: SAR116_0339 or SAR116_0442 or SAR116_0778 or SAR116_2214

10. 4-Hydroxyphenylpyruvate:oxygen oxidoreductase (hydroxylating,decarboxylating) (MNXR120_i), EC 1.13.11.27
   CO(2) + homogentisate ⇌ 3-(4-hydroxyphenyl)pyruvate + dioxygen  (intracellular)
   Genes: SAR116_1810 or MetaCyc_GI1I_941_MONOMER or MetaCyc_GI1I_1834_MONOMER

11. L-tyrosine:2-oxoglutarate aminotransferase (MNXR32524_i), EC 2.6.1.1, 2.6.1.5, 2.6.1.57, 2.6.1.9
   2-oxoglutarate + L-tyrosine zwitterion ⇌ 3-(4-hydroxyphenyl)pyruvate + L-glutamate  (intracellular)
   Genes: SAR116_2214 or SAR116_0339 or SAR116_0442 or SAR116_0778

12. L-tyrosine:pyruvate aminotransferase (MNXR18726_i), EC 2.6.1.58
   pyruvate + L-tyrosine zwitterion ⇌ 3-(4-hydroxyphenyl)pyruvate + L-alanine zwitterion  (intracellular)
   Genes: SAR116_0339 or SAR116_0442 or SAR116_0778 or SAR116_2214

13. Homogentisate:oxygen 1,2-oxidoreductase (decyclizing) (MNXR2959_i), EC 1.13.11.5
   H(+) + 4-maleylacetoacetate ⇌ homogentisate + dioxygen  (intracellular)
   Genes: SAR116_1170 or MetaCyc_GI1I_1186_MONOMER

14. 4-hydroxyphenylacetate,NADH:oxygen oxidoreductase (3-hydroxylating) (MNXR10295_i), EC 1.14.14.9
   H2O + (3,4-dihydroxyphenyl)acetate + NAD(+) ⇌ H(+) + NADH(2-) + dioxygen + 4-hydroxyphenylacetate  (intracellular)
   Genes: SAR116_0256

15. 3-Hydroxyphenylacetate,NADH:oxygen oxidoreductase (3-hydroxylating) (MNXR15304_i), EC 1.14.14.9
   H2O + (3,4-dihydroxyphenyl)acetate + NAD(+) ⇌ H(+) + NADH(2-) + 3-hydroxyphenylacetate + dioxygen  (intracellular)
   Genes: SAR116_0256

16. 4-Hydroxyphenylethanol:NAD+ oxidoreductase (MNXR15629_i), EC 1.1.1.1, 1.1.1.90
   H(+) + NADH(2-) + (4-hydroxyphenyl)acetaldehyde ⇌ 2-(4-hydroxyphenyl)ethanol + NAD(+)  (intracellular)
   Genes: MetaCyc_GI1I_723_MONOMER or MetaCyc_GI1I_857_MONOMER or MetaCyc_GI1I_1560_MONOMER or MetaCyc_GI1I_1582_MONOMER or MetaCyc_GI1I_2041_MONOMER or MetaCyc_GI1I_2413_MONOMER

17. 3,4-Dihydroxyphenylacetaldehyde:NAD+ oxidoreductase (MNXR115_i), EC 1.2.1.29, 1.2.1.3, 1.2.1.5
   2 H(+) + NADH(2-) + (3,4-dihydroxyphenyl)acetate ⇌ 3,4-dihydroxyphenylacetaldehyde + H2O + NAD(+)  (intracellular)
   Genes: MetaCyc_GI1I_764_MONOMER or MetaCyc_GI1I_768_MONOMER or MetaCyc_GI1I_1738_MONOMER or MetaCyc_GI1I_2146_MONOMER

18. 4-(2-Aminoethyl)-1,2-benzenediol:oxygen oxidoreductase(deaminating)(flavin-containing) (MNXR222_i), EC 1.4.3.21, 1.4.3.4, 1.4.3.6, 1.4.9.2
   H2O + dopamine + dioxygen ⇌ 3,4-dihydroxyphenylacetaldehyde + NH4(+) + hydrogen peroxide  (intracellular)
   Genes: MetaCyc_GI1I_261_MONOMER

19. L-Normetanephrine:oxygen oxidoreductase (deaminating) (copper-containing) (MNXR55694_i), EC 1.4.3.4
   H2O + dioxygen + L-Normetanephrine ⇌ NH4(+) + 3-methoxy-4-hydroxyphenylglycolaldehyde + hydrogen peroxide  (intracellular)
   Genes: MetaCyc_GI1I_261_MONOMER

20. 3-Methoxy-4-hydroxyphenylglycolaldehyde:NAD+ oxidoreductase (MNXR177_i), EC 1.2.1.3, 1.2.1.5
   2 H(+) + NADH(2-) + vanillylmandelate ⇌ 3-methoxy-4-hydroxyphenylglycolaldehyde + H2O + NAD(+)  (intracellular)
   Genes: MetaCyc_GI1I_764_MONOMER or MetaCyc_GI1I_768_MONOMER or MetaCyc_GI1I_1738_MONOMER or MetaCyc_GI1I_2146_MONOMER

21. L-Metanephrine:oxygen oxidoreductase (deaminating) (flavin-containing) (MNXR56292_i), EC 1.4.3.4
   H(+) + H2O + dioxygen + Metanephrine ⇌ H(+) + 3-methoxy-4-hydroxyphenylglycolaldehyde + hydrogen peroxide + methylammonium  (intracellular)
   Genes: MetaCyc_GI1I_261_MONOMER

22. 3-fumarylpyruvate fumarylhydrolase (MNXR14732_i), EC 3.7.1.-, 3.7.1.20, 3.7.1.5
   H2O + 3-fumarylpyruvate ⇌ H(+) + pyruvate + fumarate(2-)  (intracellular)
   Genes: SAR116_1465

23. 4-fumarylacetoacetate fumarylhydrolase (MNXR2339_i), EC 3.7.1.2
   H2O + 4-fumarylacetoacetate(2-) ⇌ H(+) + acetoacetate + fumarate(2-)  (intracellular)
   Genes: SAR116_1171 or MetaCyc_GI1I_1187_MONOMER

24. 4-Maleylacetoacetate cis-trans-isomerase (MNXR3379_i), EC 5.2.1.2
   4-maleylacetoacetate ⇌ 4-fumarylacetoacetate(2-)  (intracellular)
   Genes: MetaCyc_GI1I_2398_MONOMER

Genes: SAR116_1810, MetaCyc_GI1I_941_MONOMER, MetaCyc_GI1I_1834_MONOMER, SAR116_1424, MetaCyc_GI1I_957_MONOMER, MetaCyc_GI1I_1444_MONOMER, SAR116_2012, MetaCyc_GI1I_723_MONOMER, MetaCyc_GI1I_857_MONOMER, MetaCyc_GI1I_1560_MONOMER, MetaCyc_GI1I_1582_MONOMER, MetaCyc_GI1I_2041_MONOMER, MetaCyc_GI1I_2413_MONOMER, SAR116_1170, MetaCyc_GI1I_1186_MONOMER, SAR116_0256, SAR116_2214, SAR116_0339, SAR116_0442, SAR116_0778, SAR116_0937, SAR116_1171, MetaCyc_GI1I_1187_MONOMER, SAR116_1465, MetaCyc_GI1I_2398_MONOMER, MetaCyc_GI1I_764_MONOMER, MetaCyc_GI1I_768_MONOMER, MetaCyc_GI1I_1738_MONOMER, MetaCyc_GI1I_2146_MONOMER, MetaCyc_GI1I_261_MONOMER